One subsystem of GCA_001314995.1 (dienerlab/2026_strain_course), a genome-scale metabolic model of an organism or community that the file does not name: 7 reactions and 2 genes.

- Glucose-1-phosphate ⇌ D-glucose-6-phosphate in the cytosol. alpha-D-Glucose 1-phosphate 1,6-phosphomutase (EC 5.4.2.2), encoded by CP012938_1_1607.
- Ribose 1-phosphate ⇌ ribose-5-phosphate in the cytosol. D-Ribose 1,5-phosphomutase (EC 5.4.2.2), encoded by CP012938_1_1607.
- alpha-D-Hexose 1-phosphate ⇌ alpha-D-Hexose 6-phosphate in the cytosol. alpha-D-Hexose 1-phosphate 1,6-phosphomutase (EC 5.4.2.2), encoded by CP012938_1_1607.
- branching glycogen → Glycogen in the cytosol. 1,4-alpha-glucan branching enzyme (glycogen -> bglycogen) (EC 2.4.1.18), encoded by CP012938_1_840.
- Amylose ⇌ Glycogen in the cytosol. 1,4-alpha-glucan branching enzyme (EC 2.4.1.18), encoded by CP012938_1_840.
- Glucose-1-phosphate ⇌ beta-D-Glucose 6-phosphate in the cytosol. alpha-D-glucose 1,6-phosphomutase (EC 5.4.2.2), encoded by CP012938_1_1607.
- Ribose 1-phosphate ⇌ alpha-D-Ribose 5-phosphate in the cytosol. D-Ribose 1,5-phosphomutase (EC 5.4.2.2), encoded by CP012938_1_1607.

Subsystem: glycogen biosynthesis I (from ADP-D-Glucose)